filtered-Reactions.tbl (DriesClose/Validation-PaRMMoSaHN): pyrimidine deoxyribonucleotides dephosphorylation
Organism: an organism or community that the file does not name
15 reactions and 1 gene.

- H2O + NAD → 2 H+ + AMP + Nicotinamide ribonucleotide in the cytosol. NAD+ phosphohydrolase (EC 3.6.1.23, 3.6.1.9, 3.6.1.19), encoded by KDHFCO_01010. KEGG R00103; MetaNetX MNXR101861.
- H2O + FAD → 2 H+ + AMP + FMN in the cytosol. FAD nucleotidohydrolase (EC 3.6.1.23, 3.6.1.9, 3.6.1.19), encoded by KDHFCO_01010. KEGG R00160; MetaNetX MNXR99209.
- H2O + UDP-glucose → 2 H+ + UMP + Glucose-1-phosphate in the cytosol. UDP-glucose glucophosphohydrolase (EC 3.6.1.23, 3.6.1.9, 3.6.1.19), encoded by KDHFCO_01010. MetaNetX MNXR105070.
- H2O + GTP → PPi + 2 H+ + GMP in the cytosol. GTP diphosphohydrolase (diphosphate-forming) (EC 3.6.1.23, 3.6.1.9, 3.6.1.19), encoded by KDHFCO_01010. KEGG R00426; MetaNetX MNXR102052.
- H2O + 3-phosphoadenylylsulfate → 2 H+ + Adenosine 3-5-bisphosphate + Sulfate in the cytosol. 3'-phosphoadenylyl-sulfate sulfohydrolase (EC 3.6.1.23, 3.6.1.9, 3.6.1.19), encoded by KDHFCO_01010. KEGG R00507; MetaNetX MNXR102378.
- H2O + UTP → PPi + 2 H+ + UMP in the cytosol. Uridine triphosphate pyrophosphohydrolase (EC 3.6.1.23, 3.6.1.9, 3.6.1.19), encoded by KDHFCO_01010. KEGG R00662; MetaNetX MNXR102055.
- H2O + ITP → PPi + 2 H+ + IMP in the cytosol. Inosine 5'-triphosphate pyrophosphohydrolase (EC 3.6.1.23, 3.6.1.9, 3.6.1.19), encoded by KDHFCO_01010. KEGG R00720; MetaNetX MNXR102056.
- H2O + dGTP → PPi + 2 H+ + dGMP in the cytosol. 2'-Deoxyguanosine 5'-triphosphate diphosphohydrolase (EC 3.6.1.23, 3.6.1.9, 3.6.1.19), encoded by KDHFCO_01010. KEGG R01855; MetaNetX MNXR102049.
- H2O + dUTP → PPi + 2 H+ + dUMP in the cytosol. dUTP nucleotidohydrolase (EC 3.6.1.23, 3.6.1.9, 3.6.1.19), encoded by KDHFCO_01010. KEGG R02100; MetaNetX MNXR97822.
- H2O + XTP → PPi + 2 H+ + XMP in the cytosol. XTP pyrophosphohydrolase (EC 3.6.1.23, 3.6.1.9, 3.6.1.19), encoded by KDHFCO_01010. KEGG R02720; MetaNetX MNXR102051.
- H2O + Deamido-NAD → 2 H+ + AMP + Nicotinate ribonucleotide in the cytosol. Deamino-NAD+ nucleotidohydrolase (EC 3.6.1.23, 3.6.1.9, 3.6.1.19), encoded by KDHFCO_01010. KEGG R03004; MetaNetX MNXR97624.
- H2O + Dephospho-CoA → 2 H+ + AMP + Phosphopantetheine in the cytosol. Dephospho-CoA nucleotidohydrolase (EC 3.6.1.23, 3.6.1.9, 3.6.1.19), encoded by KDHFCO_01010. KEGG R03036; MetaNetX MNXR97763.
- H2O + dITP → PPi + 2 H+ + dIMP in the cytosol. 2'-Deoxyinosine-5'-triphosphate pyrophosphohydrolase (EC 3.6.1.23, 3.6.1.9, 3.6.1.19), encoded by KDHFCO_01010. KEGG R03531; MetaNetX MNXR102050.
- H2O + Dinucleotide → 2 Mononucleotide in the cytosol. Dinucleotide nucleotidohydrolase (EC 3.6.1.23, 3.6.1.9, 3.6.1.19), encoded by KDHFCO_01010. KEGG R00056; MetaNetX MNXR106363.
- H2O + 6-Thioinosine-5'-triphosphate → PPi + H+ + 6-Thioinosine 5'-monophosphate in the cytosol. inosine triphosphate pyrophosphatase (EC 3.6.1.23, 3.6.1.9, 3.6.1.19), encoded by KDHFCO_01010. KEGG R08243; MetaNetX MNXR111800.